One subsystem of Pseudomonas_SEED_model (gregmedlock/psy_recon), a genome-scale metabolic model of an organism or community that the file does not name: 9 reactions and 10 genes.
The model file names no subsystems; reactions are grouped by the subsystem or pathway that their identifiers have in BiGG, VMH, KEGG or MetaCyc, so a group may be only a fragment of its pathway.

1. L-Arabinono-1,4-lactone lactonohydrolase, EC 3.1.1.15
   H2O + L-Arabinono-1,4-lactone -> H+ + L-Arabinonate  (cytosol_0)
   Genes: PSPTO_2637

2. L-Arabinonate hydro-lyase, EC 4.2.1.25
   L-Arabinonate -> H2O + 2-Dehydro-3-deoxy-L-pentonate  (cytosol_0)
   Genes: PSPTO_3772

3. 2-Dehydro-3-deoxy-L-arabinonate hydro-lyase, EC 4.2.1.141, 4.2.1.43
   2-Dehydro-3-deoxy-L-pentonate -> H2O + 2,5-Dioxopentanoate  (cytosol_0)
   Genes: PSPTO_1005

4. galactarate hydro lyase 5 dehydro 4 deoxy D glucarate forming, EC 4.2.1.42
   D-Mucic acid -> H2O + 5-Dehydro-4-deoxy-D-glucarate  (cytosol_0)
   Genes: PSPTO_4547 or (PSPTO_5396 or PSPTO_1081)

5. 5-Dehydro-4-deoxy-D-glucarate hydro-lyase (decarboxylating), EC 4.2.1.41
   H+ + 5-Dehydro-4-deoxy-D-glucarate -> H2O + CO2 + 2,5-Dioxopentanoate  (cytosol_0)
   Genes: PSPTO_4549

6. D-Glucuronolactone:NAD+ oxidoreductase, EC 1.2.1.3
   2 H2O + NAD + Glucurone -> NADH + 3 H+ + D-Glucarate  (cytosol_0)
   Genes: PSPTO_3323

7. D-glucarate hydro-lyase, EC 4.2.1.40
   D-Glucarate -> H2O + 2-Dehydro-3-deoxy-D-glucarate  (cytosol_0)
   Genes: PSPTO_3285

8. D-Glucarate hydro-lyase, EC 4.2.1.40
   D-Glucarate -> H2O + 5-Dehydro-4-deoxy-D-glucarate  (cytosol_0)
   Genes: PSPTO_3285

9. rxn07493, EC 2.7.7.-, 2.7.7.69
   Phosphate + H+ + GDP-L-galactose <-> GDP + L-Galactose 1-phosphate  (cytosol_0)
   Genes: PSPTO_0544

Subsystem: Ascorbate and aldarate metabolism